One subsystem of marinum_protein (tomstoten/bionetwork_project), a genome-scale metabolic model of an organism or community that the file does not name: 3 reactions and 1 gene.
The model file names no subsystems; reactions are grouped by the subsystem or pathway that their identifiers have in BiGG, VMH, KEGG or MetaCyc, so a group may be only a fragment of its pathway.
Identifiers like mbov:MBVG596_0894 are KEGG genes, often of other species, which seem to stand in for this genome's matching genes.

- 2-Phenyl-1,3-propanediol monocarbamate + NAD ⇌ 3-Carbamoyl-2-phenylpropionaldehyde + NADH + H+ in the cytosol. 2-phenyl-1,3-propanediol monocarbamate:NAD+ oxidoreductase (EC 1.1.1.1), encoded by mbov:MBVG596_0894.
- 4-Hydroxy-5-phenyltetrahydro-1,3-oxazin-2-one + NAD → 5-Phenyl-1,3-oxazinane-2,4-dione + NADH + H+ in the cytosol. 4-hydroxy-5-phenyltetrahydro-1,3-oxazin-2-one:NAD+ oxidoreductase (EC 1.1.1.1), encoded by mbov:MBVG596_0894.
- Aldophosphamide + NADH + H+ ⇌ Alcophosphamide + NAD in the cytosol. alcophosphamide:NAD+ oxidoreductase (EC 1.1.1.1), encoded by mbov:MBVG596_0894.

Subsystem: Drug metabolism - cytochrome P450